Path2Models BMID000000141964: Carotenoid biosynthesis
Organism: Cyanothece sp. (strain PCC 8802)
27 reactions and 15 genes.
The model assigns no subsystems; reactions are grouped by the KEGG pathway of their KEGG reaction, so a group may be only a fragment of its pathway. Arrows are two-way because the pipeline did not curate directions.

1. R07858
   Isorenieratene ⇌ beta-Isorenieratene  (intracellular)
   Genes: Cyan8802_0534
   KEGG R07858

2. R07857
   all-trans-beta-carotene ⇌ beta-Isorenieratene  (intracellular)
   Genes: Cyan8802_0534
   KEGG R07857

3. R07554, EC 1.14.13.-
   (2'S)-Deoxymyxol 2'-(2,4-di-O-methyl-alpha-L-fucoside) ⇌ myxol-2'-dimethyl-fucoside  (intracellular)
   Genes: Cyan8802_1650
   KEGG R07554

4. R07556, EC 1.14.13.-
   (2'S)-Deoxymyxol 2'-alpha-L-fucoside ⇌ myxol-2' fucoside  (intracellular)
   Genes: Cyan8802_1650
   KEGG R07556

5. carotenoid beta-end group lyase (decyclizing), EC 5.5.1.19
   lycopene ⇌ gamma-carotene  (intracellular)
   Genes: Cyan8802_0567 or Cyan8802_1059
   KEGG R05341

6. R07541
   gamma-carotene ⇌ Chlorobactene  (intracellular)
   Genes: Cyan8802_0534
   KEGG R07541

7. carotenoid beta-end group lyase (decyclizing), EC 5.5.1.19
   all-trans-beta-carotene ⇌ gamma-carotene  (intracellular)
   Genes: Cyan8802_0567 or Cyan8802_1059
   KEGG R03824

8. Geranylgeranyl-diphosphate:geranylgeranyl-diphosphate geranylgeranyltransferase, EC 2.5.1.32, 2.5.1.99
   2 Geranylgeranyl diphosphate ⇌ diphosphate(3-) + (1R,2R,3R)-prephytoene diphosphate  (intracellular)
   Genes: Cyan8802_0309 or MetaCyc_GJC3_310_MONOMER
   KEGG R02065

9. prephytoene diphosphate:geranylgeranyl-diphosphate geranylgeranyltransferase, EC 2.5.1.32
   diphosphate(3-) + 15-cis-phytoene ⇌ (1R,2R,3R)-prephytoene diphosphate  (intracellular)
   Genes: Cyan8802_0309 or MetaCyc_GJC3_310_MONOMER
   KEGG R04218

10. prephytoene diphosphate:geranylgeranyl-diphosphate geranylgeranyltransferase, EC 2.5.1.32, 2.5.1.99
   diphosphate(3-) + all-trans-phytoene ⇌ (1R,2R,3R)-prephytoene diphosphate  (intracellular)
   Genes: Cyan8802_0309 or MetaCyc_GJC3_522_MONOMER
   KEGG R07270

11. farnesyl-diphosphate:farnesyl-diphosphate farnesyltransferase, EC 2.5.1.-, 2.5.1.103, 2.5.1.21, 2.5.1.96
   2 Farnesyl diphosphate ⇌ diphosphate(3-) + presqualene diphosphate  (intracellular)
   Genes: Cyan8802_0519 or MetaCyc_GJC3_522_MONOMER
   KEGG R00702

12. 9,9'-dicis-zeta-carotene:quinone oxidoreductase, EC 1.3.5.6
   a quinone + 9,9'-di-cis-zeta-carotene ⇌ a quinol + 7,9,9'-tri-cis-neurosporene  (intracellular)
   Genes: Cyan8802_2686
   KEGG R09656

13. 7,9,9'-tricis-neurosporene:quinone oxidoreductase, EC 1.3.5.6
   a quinone + 7,9,9'-tri-cis-neurosporene ⇌ 7,7',9,9'-tetra-cis-lycopene + a quinol  (intracellular)
   Genes: Cyan8802_2686
   KEGG R09658

14. 7,9,7',9'-tetracis-lycopene cis-trans-isomerase, EC 5.2.1.13
   lycopene ⇌ 7,7',9,9'-tetra-cis-lycopene  (intracellular)
   Genes: Cyan8802_1336
   KEGG R07512

15. beta-cryptoxanthin,NADH:oxygen 3'-oxidoreductase, EC 1.14.13.129
   H2O + zeaxanthin + NAD(+) ⇌ H(+) + NADH(2-) + beta-cryptoxanthin + dioxygen  (intracellular)
   Genes: Cyan8802_1650
   KEGG R07559

16. beta-carotene,NADH:oxygen 3-oxidoreductase, EC 1.14.13.129
   beta-cryptoxanthin + H2O + NAD(+) ⇌ H(+) + NADH(2-) + dioxygen + all-trans-beta-carotene  (intracellular)
   Genes: Cyan8802_1650
   KEGG R07558

17. echinenone,NADH:oxygen 3'-oxidoreductase, EC 1.14.13.129
   H2O + 3'-hydroxyechinenone + NAD(+) ⇌ H(+) + NADH(2-) + echinenone + dioxygen  (intracellular)
   Genes: Cyan8802_1650
   KEGG R07561

18. alpha-carotene,NADH:oxygen 3-oxidoreductase, EC 1.14.13.129
   H2O + NAD(+) + zeinoxanthin ⇌ H(+) + NADH(2-) + alpha-carotene + dioxygen  (intracellular)
   Genes: Cyan8802_1650
   KEGG R07530

19. Neurosporene, hydrogen-donor:oxygen oxidoreductase, EC 1.3.5.6, 1.3.99.26, 1.3.99.30, 1.3.99.31
   2 H2O + lycopene + an oxidized electron acceptor ⇌ AH2 + dioxygen + neurosporene  (intracellular)
   Genes: Cyan8802_2686
   KEGG R04800

20. zeta-Carotene, hydrogen-donor:oxygen oxidoreductase, EC 1.3.5.6, 1.3.99.26, 1.3.99.28, 1.3.99.30, 1.3.99.31
   2 H2O + an oxidized electron acceptor + neurosporene ⇌ all-trans-zeta-carotene + AH2 + dioxygen  (intracellular)
   Genes: Cyan8802_2686
   KEGG R04798

21. 15-cis-phytoene:acceptor oxidoreductase, EC 1.3.5.5, 1.3.99.-, 1.3.99.28, 1.3.99.29, 1.3.99.30, 1.3.99.31
   all-trans-zeta-carotene + AH2 ⇌ all-trans-phytofluene + an oxidized electron acceptor  (intracellular)
   Genes: Cyan8802_0308
   KEGG R04787

22. 15-cis-phytoene:plastoquinone oxidoreductase, EC 1.3.5.5
   all-trans-phytofluene + AH2 ⇌ all-trans-phytoene + an oxidized electron acceptor  (intracellular)
   Genes: Cyan8802_0308
   KEGG R04786

23. 15-cis-phytoene:acceptor oxidoreductase, EC 1.3.99.-, 1.3.99.28, 1.3.99.29, 1.3.99.30, 1.3.99.31
   15-cis-phytoene + an oxidized electron acceptor ⇌ all-trans-phytofluene + AH2  (intracellular)
   Genes: MetaCyc_GJC3_309_MONOMER
   KEGG R09692

24. torulene:oxygen 4',5'-oxidoreductase (bond-cleaving), EC 1.13.11.59
   dioxygen + torulene ⇌ 3-methylbut-2-enal + 4'-apo-beta-carotenal  (intracellular)
   Genes: MetaCyc_GJC3_13_MONOMER or MetaCyc_GJC3_361_MONOMER
   KEGG R09782

25. 9'-cis-Neoxanthin:9-cis-epoxycarotenoid dioxygenase, EC 1.13.11.51
   2-cis,4-trans-xanthoxin + (3S,5R,6R)-3,5-dihydroxy-6,7-didehydro-5,6-dihydro-12'-apo-beta-caroten-12'-al ⇌ 9'-cis-neoxanthin + dioxygen  (intracellular)
   Genes: MetaCyc_GJC3_4452_MONOMER
   KEGG R06952

26. 15-cis-phytoene:plastoquinone oxidoreductase, EC 1.3.5.5
   15-cis-phytoene + Plastoquinone ⇌ 15,9'-di-cis-phytofluene + Plastoquinol  (intracellular)
   Genes: Cyan8802_0308
   KEGG R09653

27. 15,9'-dicis-phytofluene:plastoquinone oxidoreductase, EC 1.3.5.5
   9,9',15-tri-cis-zeta-carotene + Plastoquinol ⇌ 15,9'-di-cis-phytofluene + Plastoquinone  (intracellular)
   Genes: Cyan8802_0308
   KEGG R09654